Naphthalene degradation in Pseudonocardia benzenivorans CB1190
Subsystem of KBase model GCF_000196675.1, a genome-scale metabolic model of Pseudonocardia benzenivorans CB1190. It holds 3 reactions and 3 genes.
The model file names no subsystems; reactions are grouped by the subsystem or pathway that their identifiers have in BiGG, VMH, KEGG or MetaCyc, so a group may be only a fragment of its pathway.

- NADH + O2 + 2 H+ + 3-Methylsalicylate -> H2O + NAD + CO2 + 3-Methylcatechol in the cytosol. salicylate,NADH:oxygen oxidoreductase (1-hydroxylating,decarboxylating) (EC 1.14.13.1), encoded by PSED_RS16240 and PSED_RS05850 and PSED_RS22165. KEGG R06915.
- NADH + O2 + 2 H+ + m-Cresotic acid -> H2O + NAD + CO2 + 4-Methylcatechol in the cytosol. salicylate,NADH:oxygen oxidoreductase (1-hydroxylating,decarboxylating) (EC 1.14.13.1), encoded by PSED_RS05850 and PSED_RS22165 and PSED_RS16240. KEGG R06939.
- NADH + O2 + 2 H+ + 4-Hydroxymethylsalicylate -> H2O + NAD + CO2 + 4-Hydroxymethylcatechol in the cytosol. salicylate,NADH:oxygen oxidoreductase (1-hydroxylating,decarboxylating) (EC 1.14.13.1), encoded by PSED_RS05850 and PSED_RS22165 and PSED_RS16240. KEGG R06936.